pcYeast (hongzhonglu/Unified_Yeast_GEMs_Database): Reactions with no subsystem (part 122 of 154)
Organism: Saccharomyces cerevisiae S288C
16594 reactions and 677 genes.

14322. degradation of YNL001W Peptide (YNL001W_subunit_degradation)
   501 H2O + 501 ATP + YNL001W_subunit => 501 H+ + 501 phosphate + 30 L-glutamate + 10 L-methionine + 20 L-alanine + 10 L-glutamine + 501 ADP + 34 L-aspartate + 18 L-glycine + 2 L-arginine + 14 L-asparagine + 24 L-serine + 5 L-cysteine + 6 L-histidine + 26 L-isoleucine + 8 L-proline + 20 L-threonine + L-tryptophan + 20 L-tyrosine + 44 L-leucine + 54 L-lysine + 17 L-phenylalanine + 23 L-valine  (cytoplasm)
   Genes: Proteasome

14323. degradation of YNL001W Peptide (YNL001W_subunit_degradation)
   501 H2O + 501 ATP + YNL001W_subunit => 501 H+ + 501 phosphate + 30 L-glutamate + 10 L-methionine + 20 L-alanine + 10 L-glutamine + 501 ADP + 34 L-aspartate + 18 L-glycine + 2 L-arginine + 14 L-asparagine + 24 L-serine + 5 L-cysteine + 6 L-histidine + 26 L-isoleucine + 8 L-proline + 20 L-threonine + L-tryptophan + 20 L-tyrosine + 44 L-leucine + 54 L-lysine + 17 L-phenylalanine + 23 L-valine  (cytoplasm)
   Genes: Proteasome

14324. degradation of YKR084C Peptide (YKR084C_subunit_degradation)
   794 H2O + 794 ATP + YKR084C_subunit => 794 H+ + 794 phosphate + 44 L-glutamate + 13 L-methionine + 37 L-alanine + 27 L-glutamine + 794 ADP + 47 L-aspartate + 36 L-glycine + 24 L-arginine + 33 L-asparagine + 49 L-serine + 5 L-cysteine + 13 L-histidine + 42 L-isoleucine + 25 L-proline + 32 L-threonine + 7 L-tryptophan + 15 L-tyrosine + 56 L-leucine + 46 L-lysine + 28 L-phenylalanine + 32 L-valine  (cytoplasm)
   Genes: Proteasome

14325. degradation of YKR084C Peptide (YKR084C_subunit_degradation)
   794 H2O + 794 ATP + YKR084C_subunit => 794 H+ + 794 phosphate + 44 L-glutamate + 13 L-methionine + 37 L-alanine + 27 L-glutamine + 794 ADP + 47 L-aspartate + 36 L-glycine + 24 L-arginine + 33 L-asparagine + 49 L-serine + 5 L-cysteine + 13 L-histidine + 42 L-isoleucine + 25 L-proline + 32 L-threonine + 7 L-tryptophan + 15 L-tyrosine + 56 L-leucine + 46 L-lysine + 28 L-phenylalanine + 32 L-valine  (cytoplasm)
   Genes: Proteasome

14326. YBR143C Misfolding degradation (YBR143C_degradation_misfolding_cytoplasm)
   YBR143C_misfolding => YBR143C_subunit  (cytoplasm)

14327. biosynthesis of YDR172W Peptide (YDR172W_translation)
   2799 H2O + 1427 ATP + 1372 GTP + 7 Ala-tRNA(GCA) + 16 Ala-tRNA(GCC) + 20 Ala-tRNA(GCU) + 11 Arg-tRNA(AGA) + 6 Arg-tRNA(CGU) + 21 Asn-tRNA(AAC) + 24 Asn-tRNA(AAU) + 9 Asp-tRNA(GAC) + 21 Asp-tRNA(GAU) + 40 Gln-tRNA(CAA) + 13 Gln-tRNA(CAG) + 44 Glu-tRNA(GAA) + 13 Glu-tRNA(GAG) + 10 Gly-tRNA(GGC) + 2 Gly-tRNA(GGG) + 45 Gly-tRNA(GGU) + 6 His-tRNA(CAC) + 7 His-tRNA(CAU) + 3 Ile-tRNA(AUA) + 12 Ile-tRNA(AUC) + 17 Ile-tRNA(AUU) + 7 Leu-tRNA(CUA) + 3 Leu-tRNA(CUG) + 3 Leu-tRNA(CUU) + 7 Leu-tRNA(UUA) + 15 Leu-tRNA(UUG) + 28 Lys-tRNA(AAA) + 38 Lys-tRNA(AAG) + Met1-tRNA(AUG1) + 18 Met2-tRNA(AUG) + 7 Phe-tRNA(UUC) + 9 Phe-tRNA(UUU) + 18 Pro-tRNA(CCA) + 2 Pro-tRNA(CCC) + 10 Pro-tRNA(CCU) + 2 Ser-tRNA(AGC) + 6 Ser-tRNA(UCA) + 7 Ser-tRNA(UCC) + 3 Ser-tRNA(UCG) + 12 Ser-tRNA(UCU) + 8 Thr-tRNA(ACA) + 16 Thr-tRNA(ACC) + 14 Thr-tRNA(ACU) + 4 Trp-tRNA(UGG) + 25 Tyr-tRNA(UAC) + 10 Tyr-tRNA(UAU) + 9 Val-tRNA(GUA) + 10 Val-tRNA(GUC) + 5 Val-tRNA(GUG) + 26 Val-tRNA(GUU) + Arg-tRNA(AGG) + Cys-tRNA(UGC) + 4 Cys-tRNA(UGU) + 3 Gly-tRNA(GGA) + 5 Ser-tRNA(AGU) + Thr-tRNA(ACG) => 2799 H+ + 2799 phosphate + 1427 ADP + 1372 GDP + 28 tRNA(AAA) + 21 tRNA(AAC) + 38 tRNA(AAG) + 24 tRNA(AAU) + 8 tRNA(ACA) + 16 tRNA(ACC) + 14 tRNA(ACU) + 11 tRNA(AGA) + 2 tRNA(AGC) + 3 tRNA(AUA) + 12 tRNA(AUC) + 18 tRNA(AUG) + tRNA(AUG1) + 17 tRNA(AUU) + 40 tRNA(CAA) + 6 tRNA(CAC) + 13 tRNA(CAG) + 7 tRNA(CAU) + 18 tRNA(CCA) + 2 tRNA(CCC) + 10 tRNA(CCU) + 6 tRNA(CGU) + 7 tRNA(CUA) + 3 tRNA(CUG) + 3 tRNA(CUU) + 44 tRNA(GAA) + 9 tRNA(GAC) + 13 tRNA(GAG) + 21 tRNA(GAU) + 7 tRNA(GCA) + 16 tRNA(GCC) + 20 tRNA(GCU) + 10 tRNA(GGC) + 2 tRNA(GGG) + 45 tRNA(GGU) + 9 tRNA(GUA) + 10 tRNA(GUC) + 5 tRNA(GUG) + 26 tRNA(GUU) + 25 tRNA(UAC) + 10 tRNA(UAU) + 6 tRNA(UCA) + 7 tRNA(UCC) + 3 tRNA(UCG) + 12 tRNA(UCU) + 4 tRNA(UGG) + 7 tRNA(UUA) + 7 tRNA(UUC) + 15 tRNA(UUG) + 9 tRNA(UUU) + tRNA(ACG) + tRNA(AGG) + 5 tRNA(AGU) + 3 tRNA(GGA) + tRNA(UGC) + 4 tRNA(UGU) + YDR172W_peptide  (cytoplasm)
   Genes: Ribosome

14328. YDR172W folding (YDR172W_folding_cytoplasm)
   YDR172W_peptide => YDR172W_folding  (cytoplasm)

14329. YDR172W Misfolding (YDR172W_misfolding_cytoplasm)
   YDR172W_folding => YDR172W_misfolding  (cytoplasm)

14330. YDR172W refolding (YDR172W_refolding_cytoplasm)
   YDR172W_misfolding => YDR172W_folding  (cytoplasm)

14331. SUP35 complex formation (YDR172W_complex_formation)
   YDR172W_folding => YDR172W complex formation  (cytoplasm)

14332. Degradation of YDR172W (YDR172W_degradation)
   YDR172W complex formation => YDR172W_subunit  (cytoplasm)

14333. YDR172W Misfolding degradation (YDR172W_degradation_misfolding_cytoplasm)
   YDR172W_misfolding => YDR172W_subunit  (cytoplasm)

14334. biosynthesis of YDR091C Peptide (YDR091C_translation)
   2510 H2O + 1292 ATP + 1218 GTP + 5 Ala-tRNA(GCA) + 11 Ala-tRNA(GCC) + Ala-tRNA(GCG) + 18 Ala-tRNA(GCU) + 20 Arg-tRNA(AGA) + 9 Arg-tRNA(CGU) + 11 Asn-tRNA(AAC) + 15 Asn-tRNA(AAU) + 5 Asp-tRNA(GAC) + 32 Asp-tRNA(GAU) + 23 Gln-tRNA(CAA) + 5 Gln-tRNA(CAG) + 30 Glu-tRNA(GAA) + 5 Glu-tRNA(GAG) + Gly-tRNA(GGC) + 32 Gly-tRNA(GGU) + 5 His-tRNA(CAC) + 4 His-tRNA(CAU) + 5 Ile-tRNA(AUA) + 19 Ile-tRNA(AUC) + 31 Ile-tRNA(AUU) + 4 Leu-tRNA(CUA) + 4 Leu-tRNA(CUG) + 5 Leu-tRNA(CUU) + 16 Leu-tRNA(UUA) + 29 Leu-tRNA(UUG) + 34 Lys-tRNA(AAA) + 17 Lys-tRNA(AAG) + Met1-tRNA(AUG1) + 9 Met2-tRNA(AUG) + 18 Phe-tRNA(UUC) + 11 Phe-tRNA(UUU) + 20 Pro-tRNA(CCA) + Pro-tRNA(CCC) + 11 Pro-tRNA(CCU) + Ser-tRNA(AGC) + 6 Ser-tRNA(UCA) + 8 Ser-tRNA(UCC) + Ser-tRNA(UCG) + 15 Ser-tRNA(UCU) + 2 Thr-tRNA(ACA) + 8 Thr-tRNA(ACC) + 14 Thr-tRNA(ACU) + Trp-tRNA(UGG) + 9 Tyr-tRNA(UAC) + 7 Tyr-tRNA(UAU) + Val-tRNA(GUA) + 12 Val-tRNA(GUC) + 2 Val-tRNA(GUG) + 25 Val-tRNA(GUU) + 2 Arg-tRNA(AGG) + 2 Arg-tRNA(CGC) + Cys-tRNA(UGC) + 13 Cys-tRNA(UGU) + 3 Gly-tRNA(GGA) + 2 Pro-tRNA(CCG) + 6 Ser-tRNA(AGU) => 2510 H+ + 2510 phosphate + 1292 ADP + 1218 GDP + 34 tRNA(AAA) + 11 tRNA(AAC) + 17 tRNA(AAG) + 15 tRNA(AAU) + 2 tRNA(ACA) + 8 tRNA(ACC) + 14 tRNA(ACU) + 20 tRNA(AGA) + tRNA(AGC) + 5 tRNA(AUA) + 19 tRNA(AUC) + 9 tRNA(AUG) + tRNA(AUG1) + 31 tRNA(AUU) + 23 tRNA(CAA) + 5 tRNA(CAC) + 5 tRNA(CAG) + 4 tRNA(CAU) + 20 tRNA(CCA) + tRNA(CCC) + 11 tRNA(CCU) + 9 tRNA(CGU) + 4 tRNA(CUA) + 4 tRNA(CUG) + 5 tRNA(CUU) + 30 tRNA(GAA) + 5 tRNA(GAC) + 5 tRNA(GAG) + 32 tRNA(GAU) + 5 tRNA(GCA) + 11 tRNA(GCC) + tRNA(GCG) + 18 tRNA(GCU) + tRNA(GGC) + 32 tRNA(GGU) + tRNA(GUA) + 12 tRNA(GUC) + 2 tRNA(GUG) + 25 tRNA(GUU) + 9 tRNA(UAC) + 7 tRNA(UAU) + 6 tRNA(UCA) + 8 tRNA(UCC) + tRNA(UCG) + 15 tRNA(UCU) + tRNA(UGG) + 16 tRNA(UUA) + 18 tRNA(UUC) + 29 tRNA(UUG) + 11 tRNA(UUU) + 2 tRNA(AGG) + 6 tRNA(AGU) + 2 tRNA(CCG) + 2 tRNA(CGC) + 3 tRNA(GGA) + tRNA(UGC) + 13 tRNA(UGU) + YDR091C_peptide  (cytoplasm)
   Genes: Ribosome

14335. YDR091C folding (YDR091C_folding_cytoplasm)
   YDR091C_peptide => YDR091C_folding  (cytoplasm)

14336. YDR091C Misfolding (YDR091C_misfolding_cytoplasm)
   YDR091C_folding => YDR091C_misfolding  (cytoplasm)

14337. YDR091C refolding (YDR091C_refolding_cytoplasm)
   YDR091C_misfolding => YDR091C_folding  (cytoplasm)

14338. RLI1 complex formation (YDR091C_complex_formation)
   YDR091C_folding => YDR091C complex formation  (cytoplasm)

14339. Degradation of YDR091C (YDR091C_degradation)
   YDR091C complex formation => YDR091C_subunit  (cytoplasm)

14340. YDR091C Misfolding degradation (YDR091C_degradation_misfolding_cytoplasm)
   YDR091C_misfolding => YDR091C_subunit  (cytoplasm)

14341. biosynthesis of YNL001W Peptide (YNL001W_translation)
   1631 H2O + 857 ATP + 774 GTP + 6 Ala-tRNA(GCA) + 5 Ala-tRNA(GCC) + 3 Ala-tRNA(GCG) + 6 Ala-tRNA(GCU) + Arg-tRNA(AGA) + 4 Asn-tRNA(AAC) + 10 Asn-tRNA(AAU) + 10 Asp-tRNA(GAC) + 24 Asp-tRNA(GAU) + 7 Gln-tRNA(CAA) + 3 Gln-tRNA(CAG) + 18 Glu-tRNA(GAA) + 12 Glu-tRNA(GAG) + 4 Gly-tRNA(GGC) + Gly-tRNA(GGG) + 6 Gly-tRNA(GGU) + 2 His-tRNA(CAC) + 4 His-tRNA(CAU) + 9 Ile-tRNA(AUA) + 4 Ile-tRNA(AUC) + 13 Ile-tRNA(AUU) + 2 Leu-tRNA(CUA) + 3 Leu-tRNA(CUC) + 6 Leu-tRNA(CUG) + 7 Leu-tRNA(CUU) + 12 Leu-tRNA(UUA) + 14 Leu-tRNA(UUG) + 37 Lys-tRNA(AAA) + 17 Lys-tRNA(AAG) + Met1-tRNA(AUG1) + 9 Met2-tRNA(AUG) + 6 Phe-tRNA(UUC) + 11 Phe-tRNA(UUU) + 3 Pro-tRNA(CCA) + 2 Pro-tRNA(CCC) + Pro-tRNA(CCU) + 2 Ser-tRNA(AGC) + 3 Ser-tRNA(UCA) + 6 Ser-tRNA(UCC) + 5 Ser-tRNA(UCU) + 4 Thr-tRNA(ACA) + 3 Thr-tRNA(ACC) + 11 Thr-tRNA(ACU) + Trp-tRNA(UGG) + 6 Tyr-tRNA(UAC) + 14 Tyr-tRNA(UAU) + 6 Val-tRNA(GUA) + 3 Val-tRNA(GUC) + 4 Val-tRNA(GUG) + 10 Val-tRNA(GUU) + Arg-tRNA(AGG) + 2 Cys-tRNA(UGC) + 3 Cys-tRNA(UGU) + 7 Gly-tRNA(GGA) + 2 Pro-tRNA(CCG) + 8 Ser-tRNA(AGU) + 2 Thr-tRNA(ACG) => 1631 H+ + 1631 phosphate + 857 ADP + 774 GDP + 37 tRNA(AAA) + 4 tRNA(AAC) + 17 tRNA(AAG) + 10 tRNA(AAU) + 4 tRNA(ACA) + 3 tRNA(ACC) + 11 tRNA(ACU) + tRNA(AGA) + 2 tRNA(AGC) + 9 tRNA(AUA) + 4 tRNA(AUC) + 9 tRNA(AUG) + tRNA(AUG1) + 13 tRNA(AUU) + 7 tRNA(CAA) + 2 tRNA(CAC) + 3 tRNA(CAG) + 4 tRNA(CAU) + 3 tRNA(CCA) + 2 tRNA(CCC) + tRNA(CCU) + 2 tRNA(CUA) + 3 tRNA(CUC) + 6 tRNA(CUG) + 7 tRNA(CUU) + 18 tRNA(GAA) + 10 tRNA(GAC) + 12 tRNA(GAG) + 24 tRNA(GAU) + 6 tRNA(GCA) + 5 tRNA(GCC) + 3 tRNA(GCG) + 6 tRNA(GCU) + 4 tRNA(GGC) + tRNA(GGG) + 6 tRNA(GGU) + 6 tRNA(GUA) + 3 tRNA(GUC) + 4 tRNA(GUG) + 10 tRNA(GUU) + 6 tRNA(UAC) + 14 tRNA(UAU) + 3 tRNA(UCA) + 6 tRNA(UCC) + 5 tRNA(UCU) + tRNA(UGG) + 12 tRNA(UUA) + 6 tRNA(UUC) + 14 tRNA(UUG) + 11 tRNA(UUU) + 2 tRNA(ACG) + tRNA(AGG) + 8 tRNA(AGU) + 2 tRNA(CCG) + 7 tRNA(GGA) + 2 tRNA(UGC) + 3 tRNA(UGU) + YNL001W_peptide  (cytoplasm)
   Genes: Ribosome

14342. YNL001W folding (YNL001W_folding_cytoplasm)
   YNL001W_peptide => YNL001W_folding  (cytoplasm)

14343. YNL001W Misfolding (YNL001W_misfolding_cytoplasm)
   YNL001W_folding => YNL001W_misfolding  (cytoplasm)

14344. YNL001W refolding (YNL001W_refolding_cytoplasm)
   YNL001W_misfolding => YNL001W_folding  (cytoplasm)

14345. RLI2 complex formation (YNL001W_complex_formation)
   YNL001W_folding => YNL001W complex formation  (cytoplasm)

14346. Degradation of YNL001W (YNL001W_degradation)
   YNL001W complex formation => YNL001W_subunit  (cytoplasm)

14347. YNL001W Misfolding degradation (YNL001W_degradation_misfolding_cytoplasm)
   YNL001W_misfolding => YNL001W_subunit  (cytoplasm)

14348. biosynthesis of YKR084C Peptide (YKR084C_translation)
   2491 H2O + 1267 ATP + 1224 GTP + 14 Ala-tRNA(GCA) + 5 Ala-tRNA(GCC) + 8 Ala-tRNA(GCG) + 10 Ala-tRNA(GCU) + 11 Arg-tRNA(AGA) + 2 Arg-tRNA(CGU) + 10 Asn-tRNA(AAC) + 23 Asn-tRNA(AAU) + 16 Asp-tRNA(GAC) + 31 Asp-tRNA(GAU) + 19 Gln-tRNA(CAA) + 8 Gln-tRNA(CAG) + 31 Glu-tRNA(GAA) + 13 Glu-tRNA(GAG) + 7 Gly-tRNA(GGC) + 4 Gly-tRNA(GGG) + 15 Gly-tRNA(GGU) + 4 His-tRNA(CAC) + 9 His-tRNA(CAU) + 8 Ile-tRNA(AUA) + 6 Ile-tRNA(AUC) + 28 Ile-tRNA(AUU) + 10 Leu-tRNA(CUA) + 9 Leu-tRNA(CUG) + 10 Leu-tRNA(CUU) + 7 Leu-tRNA(UUA) + 20 Leu-tRNA(UUG) + 21 Lys-tRNA(AAA) + 25 Lys-tRNA(AAG) + Met1-tRNA(AUG1) + 12 Met2-tRNA(AUG) + 6 Phe-tRNA(UUC) + 22 Phe-tRNA(UUU) + 12 Pro-tRNA(CCA) + 9 Pro-tRNA(CCU) + 4 Ser-tRNA(AGC) + 14 Ser-tRNA(UCA) + 6 Ser-tRNA(UCC) + 6 Ser-tRNA(UCG) + 10 Ser-tRNA(UCU) + 11 Thr-tRNA(ACA) + 5 Thr-tRNA(ACC) + 12 Thr-tRNA(ACU) + 7 Trp-tRNA(UGG) + 5 Tyr-tRNA(UAC) + 10 Tyr-tRNA(UAU) + 6 Val-tRNA(GUA) + 3 Val-tRNA(GUC) + 6 Val-tRNA(GUG) + 17 Val-tRNA(GUU) + 4 Arg-tRNA(AGG) + 3 Arg-tRNA(CGC) + Arg-tRNA(CGG) + 5 Cys-tRNA(UGU) + 10 Gly-tRNA(GGA) + 4 Pro-tRNA(CCG) + 9 Ser-tRNA(AGU) + 4 Thr-tRNA(ACG) + 3 Arg-tRNA(CGA) => 2491 H+ + 2491 phosphate + 1267 ADP + 1224 GDP + 21 tRNA(AAA) + 10 tRNA(AAC) + 25 tRNA(AAG) + 23 tRNA(AAU) + 11 tRNA(ACA) + 5 tRNA(ACC) + 12 tRNA(ACU) + 11 tRNA(AGA) + 4 tRNA(AGC) + 8 tRNA(AUA) + 6 tRNA(AUC) + 12 tRNA(AUG) + tRNA(AUG1) + 28 tRNA(AUU) + 19 tRNA(CAA) + 4 tRNA(CAC) + 8 tRNA(CAG) + 9 tRNA(CAU) + 12 tRNA(CCA) + 9 tRNA(CCU) + 2 tRNA(CGU) + 10 tRNA(CUA) + 9 tRNA(CUG) + 10 tRNA(CUU) + 31 tRNA(GAA) + 16 tRNA(GAC) + 13 tRNA(GAG) + 31 tRNA(GAU) + 14 tRNA(GCA) + 5 tRNA(GCC) + 8 tRNA(GCG) + 10 tRNA(GCU) + 7 tRNA(GGC) + 4 tRNA(GGG) + 15 tRNA(GGU) + 6 tRNA(GUA) + 3 tRNA(GUC) + 6 tRNA(GUG) + 17 tRNA(GUU) + 5 tRNA(UAC) + 10 tRNA(UAU) + 14 tRNA(UCA) + 6 tRNA(UCC) + 6 tRNA(UCG) + 10 tRNA(UCU) + 7 tRNA(UGG) + 7 tRNA(UUA) + 6 tRNA(UUC) + 20 tRNA(UUG) + 22 tRNA(UUU) + 4 tRNA(ACG) + 4 tRNA(AGG) + 9 tRNA(AGU) + 4 tRNA(CCG) + 3 tRNA(CGC) + tRNA(CGG) + 10 tRNA(GGA) + 5 tRNA(UGU) + 3 tRNA(CGA) + YKR084C_peptide  (cytoplasm)
   Genes: Ribosome

14349. YKR084C folding (YKR084C_folding_cytoplasm)
   YKR084C_peptide => YKR084C_folding  (cytoplasm)

14350. YKR084C Misfolding (YKR084C_misfolding_cytoplasm)
   YKR084C_folding => YKR084C_misfolding  (cytoplasm)

14351. YKR084C refolding (YKR084C_refolding_cytoplasm)
   YKR084C_misfolding => YKR084C_folding  (cytoplasm)

14352. RLI3 complex formation (YKR084C_complex_formation)
   YKR084C_folding => YKR084C complex formation  (cytoplasm)

14353. Degradation of YKR084C (YKR084C_degradation)
   YKR084C complex formation => YKR084C_subunit  (cytoplasm)

14354. YKR084C Misfolding degradation (YKR084C_degradation_misfolding_cytoplasm)
   YKR084C_misfolding => YKR084C_subunit  (cytoplasm)

14355. biosynthesis of YDR116C Peptide (YDR116C_translation)
   1150 H2O + 578 ATP + 572 GTP + 14 Ala-tRNA(GCA) + 5 Ala-tRNA(GCC) + 3 Ala-tRNA(GCG) + 7 Ala-tRNA(GCU) + 10 Arg-tRNA(AGA) + 2 Arg-tRNA(CGU) + 3 Asn-tRNA(AAC) + 5 Asn-tRNA(AAU) + 4 Asp-tRNA(GAC) + 9 Asp-tRNA(GAU) + 9 Gln-tRNA(CAA) + 2 Gln-tRNA(CAG) + 7 Glu-tRNA(GAA) + 4 Glu-tRNA(GAG) + 4 Gly-tRNA(GGC) + Gly-tRNA(GGG) + 8 Gly-tRNA(GGU) + 3 His-tRNA(CAU) + 5 Ile-tRNA(AUA) + 4 Ile-tRNA(AUC) + 10 Ile-tRNA(AUU) + 5 Leu-tRNA(CUA) + Leu-tRNA(CUG) + 4 Leu-tRNA(CUU) + 7 Leu-tRNA(UUA) + 8 Leu-tRNA(UUG) + 21 Lys-tRNA(AAA) + 5 Lys-tRNA(AAG) + Met1-tRNA(AUG1) + 3 Met2-tRNA(AUG) + 2 Phe-tRNA(UUC) + 8 Phe-tRNA(UUU) + 6 Pro-tRNA(CCA) + 2 Pro-tRNA(CCC) + 9 Pro-tRNA(CCU) + 7 Ser-tRNA(AGC) + Ser-tRNA(UCA) + 6 Ser-tRNA(UCC) + 3 Ser-tRNA(UCG) + 4 Ser-tRNA(UCU) + 10 Thr-tRNA(ACA) + 2 Thr-tRNA(ACC) + 5 Thr-tRNA(ACU) + 4 Tyr-tRNA(UAC) + 3 Tyr-tRNA(UAU) + 5 Val-tRNA(GUA) + 4 Val-tRNA(GUC) + 3 Val-tRNA(GUG) + 7 Val-tRNA(GUU) + 3 Arg-tRNA(AGG) + Arg-tRNA(CGC) + 2 Cys-tRNA(UGC) + Cys-tRNA(UGU) + 4 Gly-tRNA(GGA) + 2 Pro-tRNA(CCG) + 4 Ser-tRNA(AGU) + Thr-tRNA(ACG) + 2 Arg-tRNA(CGA) => 1150 H+ + 1150 phosphate + 578 ADP + 572 GDP + 21 tRNA(AAA) + 3 tRNA(AAC) + 5 tRNA(AAG) + 5 tRNA(AAU) + 10 tRNA(ACA) + 2 tRNA(ACC) + 5 tRNA(ACU) + 10 tRNA(AGA) + 7 tRNA(AGC) + 5 tRNA(AUA) + 4 tRNA(AUC) + 3 tRNA(AUG) + tRNA(AUG1) + 10 tRNA(AUU) + 9 tRNA(CAA) + 2 tRNA(CAG) + 3 tRNA(CAU) + 6 tRNA(CCA) + 2 tRNA(CCC) + 9 tRNA(CCU) + 2 tRNA(CGU) + 5 tRNA(CUA) + tRNA(CUG) + 4 tRNA(CUU) + 7 tRNA(GAA) + 4 tRNA(GAC) + 4 tRNA(GAG) + 9 tRNA(GAU) + 14 tRNA(GCA) + 5 tRNA(GCC) + 3 tRNA(GCG) + 7 tRNA(GCU) + 4 tRNA(GGC) + tRNA(GGG) + 8 tRNA(GGU) + 5 tRNA(GUA) + 4 tRNA(GUC) + 3 tRNA(GUG) + 7 tRNA(GUU) + 4 tRNA(UAC) + 3 tRNA(UAU) + tRNA(UCA) + 6 tRNA(UCC) + 3 tRNA(UCG) + 4 tRNA(UCU) + 7 tRNA(UUA) + 2 tRNA(UUC) + 8 tRNA(UUG) + 8 tRNA(UUU) + tRNA(ACG) + 3 tRNA(AGG) + 4 tRNA(AGU) + 2 tRNA(CCG) + tRNA(CGC) + 4 tRNA(GGA) + 2 tRNA(UGC) + tRNA(UGU) + 2 tRNA(CGA) + YDR116C_peptide  (cytoplasm)
   Genes: Ribosome

14356. biosynthesis of YEL050C Peptide (YEL050C_translation)
   1641 H2O + 853 ATP + 788 GTP + 4 Ala-tRNA(GCA) + 5 Ala-tRNA(GCC) + 2 Ala-tRNA(GCG) + 6 Ala-tRNA(GCU) + 25 Arg-tRNA(AGA) + 7 Arg-tRNA(CGU) + 7 Asn-tRNA(AAC) + 11 Asn-tRNA(AAU) + 6 Asp-tRNA(GAC) + 8 Asp-tRNA(GAU) + 10 Gln-tRNA(CAA) + 3 Gln-tRNA(CAG) + 8 Glu-tRNA(GAA) + 4 Glu-tRNA(GAG) + 10 Gly-tRNA(GGC) + 5 Gly-tRNA(GGG) + 20 Gly-tRNA(GGU) + 4 His-tRNA(CAC) + 6 His-tRNA(CAU) + 6 Ile-tRNA(AUA) + 5 Ile-tRNA(AUC) + 15 Ile-tRNA(AUU) + 7 Leu-tRNA(CUA) + Leu-tRNA(CUC) + 4 Leu-tRNA(CUG) + 6 Leu-tRNA(CUU) + 9 Leu-tRNA(UUA) + 9 Leu-tRNA(UUG) + 21 Lys-tRNA(AAA) + 12 Lys-tRNA(AAG) + Met1-tRNA(AUG1) + 6 Met2-tRNA(AUG) + Phe-tRNA(UUC) + 2 Phe-tRNA(UUU) + 6 Pro-tRNA(CCA) + 5 Pro-tRNA(CCC) + 9 Pro-tRNA(CCU) + Ser-tRNA(AGC) + 5 Ser-tRNA(UCA) + 8 Ser-tRNA(UCC) + 4 Ser-tRNA(UCG) + 9 Ser-tRNA(UCU) + 3 Thr-tRNA(ACA) + 4 Thr-tRNA(ACC) + 13 Thr-tRNA(ACU) + 5 Trp-tRNA(UGG) + 5 Tyr-tRNA(UAC) + 6 Tyr-tRNA(UAU) + 2 Val-tRNA(GUA) + 6 Val-tRNA(GUC) + 7 Val-tRNA(GUG) + 10 Val-tRNA(GUU) + 4 Arg-tRNA(AGG) + 2 Arg-tRNA(CGC) + Cys-tRNA(UGC) + 6 Cys-tRNA(UGU) + 4 Gly-tRNA(GGA) + 2 Pro-tRNA(CCG) + 5 Ser-tRNA(AGU) + 2 Thr-tRNA(ACG) + 3 Arg-tRNA(CGA) => 1641 H+ + 1641 phosphate + 853 ADP + 788 GDP + 21 tRNA(AAA) + 7 tRNA(AAC) + 12 tRNA(AAG) + 11 tRNA(AAU) + 3 tRNA(ACA) + 4 tRNA(ACC) + 13 tRNA(ACU) + 25 tRNA(AGA) + tRNA(AGC) + 6 tRNA(AUA) + 5 tRNA(AUC) + 6 tRNA(AUG) + tRNA(AUG1) + 15 tRNA(AUU) + 10 tRNA(CAA) + 4 tRNA(CAC) + 3 tRNA(CAG) + 6 tRNA(CAU) + 6 tRNA(CCA) + 5 tRNA(CCC) + 9 tRNA(CCU) + 7 tRNA(CGU) + 7 tRNA(CUA) + tRNA(CUC) + 4 tRNA(CUG) + 6 tRNA(CUU) + 8 tRNA(GAA) + 6 tRNA(GAC) + 4 tRNA(GAG) + 8 tRNA(GAU) + 4 tRNA(GCA) + 5 tRNA(GCC) + 2 tRNA(GCG) + 6 tRNA(GCU) + 10 tRNA(GGC) + 5 tRNA(GGG) + 20 tRNA(GGU) + 2 tRNA(GUA) + 6 tRNA(GUC) + 7 tRNA(GUG) + 10 tRNA(GUU) + 5 tRNA(UAC) + 6 tRNA(UAU) + 5 tRNA(UCA) + 8 tRNA(UCC) + 4 tRNA(UCG) + 9 tRNA(UCU) + 5 tRNA(UGG) + 9 tRNA(UUA) + tRNA(UUC) + 9 tRNA(UUG) + 2 tRNA(UUU) + 2 tRNA(ACG) + 4 tRNA(AGG) + 5 tRNA(AGU) + 2 tRNA(CCG) + 2 tRNA(CGC) + 4 tRNA(GGA) + tRNA(UGC) + 6 tRNA(UGU) + 3 tRNA(CGA) + YEL050C_peptide  (cytoplasm)
   Genes: Ribosome

14357. biosynthesis of YGR220C Peptide (YGR220C_translation)
   1085 H2O + 545 ATP + 540 GTP + 3 Ala-tRNA(GCA) + 2 Ala-tRNA(GCC) + 3 Ala-tRNA(GCG) + 6 Ala-tRNA(GCU) + 10 Arg-tRNA(AGA) + Arg-tRNA(CGU) + 5 Asn-tRNA(AAC) + 8 Asn-tRNA(AAU) + 3 Asp-tRNA(GAC) + 4 Asp-tRNA(GAU) + 7 Gln-tRNA(CAA) + Gln-tRNA(CAG) + 8 Glu-tRNA(GAA) + 4 Glu-tRNA(GAG) + 4 Gly-tRNA(GGC) + 3 Gly-tRNA(GGG) + 12 Gly-tRNA(GGU) + 2 His-tRNA(CAC) + 9 His-tRNA(CAU) + 6 Ile-tRNA(AUA) + 2 Ile-tRNA(AUC) + 6 Ile-tRNA(AUU) + 3 Leu-tRNA(CUA) + 2 Leu-tRNA(CUG) + 2 Leu-tRNA(CUU) + 4 Leu-tRNA(UUA) + 4 Leu-tRNA(UUG) + 20 Lys-tRNA(AAA) + 6 Lys-tRNA(AAG) + Met1-tRNA(AUG1) + 8 Met2-tRNA(AUG) + 7 Phe-tRNA(UUC) + 5 Phe-tRNA(UUU) + 6 Pro-tRNA(CCA) + 2 Pro-tRNA(CCC) + 6 Pro-tRNA(CCU) + 4 Ser-tRNA(AGC) + 5 Ser-tRNA(UCA) + 2 Ser-tRNA(UCG) + 10 Ser-tRNA(UCU) + 3 Thr-tRNA(ACA) + Thr-tRNA(ACC) + 8 Thr-tRNA(ACU) + 2 Trp-tRNA(UGG) + 2 Tyr-tRNA(UAC) + 5 Tyr-tRNA(UAU) + 3 Val-tRNA(GUA) + 4 Val-tRNA(GUC) + 4 Val-tRNA(GUG) + 14 Val-tRNA(GUU) + 3 Arg-tRNA(AGG) + Arg-tRNA(CGG) + Cys-tRNA(UGC) + Cys-tRNA(UGU) + 7 Gly-tRNA(GGA) + 3 Ser-tRNA(AGU) + Arg-tRNA(CGA) => 1085 H+ + 1085 phosphate + 545 ADP + 540 GDP + 20 tRNA(AAA) + 5 tRNA(AAC) + 6 tRNA(AAG) + 8 tRNA(AAU) + 3 tRNA(ACA) + tRNA(ACC) + 8 tRNA(ACU) + 10 tRNA(AGA) + 4 tRNA(AGC) + 6 tRNA(AUA) + 2 tRNA(AUC) + 8 tRNA(AUG) + tRNA(AUG1) + 6 tRNA(AUU) + 7 tRNA(CAA) + 2 tRNA(CAC) + tRNA(CAG) + 9 tRNA(CAU) + 6 tRNA(CCA) + 2 tRNA(CCC) + 6 tRNA(CCU) + tRNA(CGU) + 3 tRNA(CUA) + 2 tRNA(CUG) + 2 tRNA(CUU) + 8 tRNA(GAA) + 3 tRNA(GAC) + 4 tRNA(GAG) + 4 tRNA(GAU) + 3 tRNA(GCA) + 2 tRNA(GCC) + 3 tRNA(GCG) + 6 tRNA(GCU) + 4 tRNA(GGC) + 3 tRNA(GGG) + 12 tRNA(GGU) + 3 tRNA(GUA) + 4 tRNA(GUC) + 4 tRNA(GUG) + 14 tRNA(GUU) + 2 tRNA(UAC) + 5 tRNA(UAU) + 5 tRNA(UCA) + 2 tRNA(UCG) + 10 tRNA(UCU) + 2 tRNA(UGG) + 4 tRNA(UUA) + 7 tRNA(UUC) + 4 tRNA(UUG) + 5 tRNA(UUU) + 3 tRNA(AGG) + 3 tRNA(AGU) + tRNA(CGG) + 7 tRNA(GGA) + tRNA(UGC) + tRNA(UGU) + tRNA(CGA) + YGR220C_peptide  (cytoplasm)
   Genes: Ribosome

14358. biosynthesis of YML025C Peptide (YML025C_translation)
   1215 H2O + 641 ATP + 574 GTP + 8 Ala-tRNA(GCA) + 7 Ala-tRNA(GCC) + 8 Ala-tRNA(GCU) + 12 Arg-tRNA(AGA) + 2 Arg-tRNA(CGU) + 11 Asn-tRNA(AAC) + 6 Asn-tRNA(AAU) + 5 Asp-tRNA(GAC) + 6 Asp-tRNA(GAU) + 7 Gln-tRNA(CAA) + 2 Gln-tRNA(CAG) + 14 Glu-tRNA(GAA) + 6 Glu-tRNA(GAG) + 3 Gly-tRNA(GGC) + 4 Gly-tRNA(GGG) + 7 Gly-tRNA(GGU) + 2 His-tRNA(CAC) + 3 His-tRNA(CAU) + 7 Ile-tRNA(AUA) + 3 Ile-tRNA(AUC) + 4 Ile-tRNA(AUU) + 4 Leu-tRNA(CUA) + Leu-tRNA(CUC) + 3 Leu-tRNA(CUG) + 6 Leu-tRNA(CUU) + 7 Leu-tRNA(UUA) + 9 Leu-tRNA(UUG) + 12 Lys-tRNA(AAA) + 7 Lys-tRNA(AAG) + Met1-tRNA(AUG1) + 3 Met2-tRNA(AUG) + 4 Phe-tRNA(UUC) + 7 Phe-tRNA(UUU) + 9 Pro-tRNA(CCA) + 5 Pro-tRNA(CCC) + 3 Pro-tRNA(CCU) + Ser-tRNA(AGC) + 3 Ser-tRNA(UCA) + 6 Ser-tRNA(UCC) + 6 Ser-tRNA(UCU) + 8 Thr-tRNA(ACA) + 3 Thr-tRNA(ACC) + 6 Thr-tRNA(ACU) + Trp-tRNA(UGG) + 3 Tyr-tRNA(UAC) + 5 Tyr-tRNA(UAU) + 5 Val-tRNA(GUA) + 4 Val-tRNA(GUC) + 4 Val-tRNA(GUG) + 9 Val-tRNA(GUU) + 5 Arg-tRNA(AGG) + 2 Arg-tRNA(CGC) + Gly-tRNA(GGA) + Pro-tRNA(CCG) + 3 Ser-tRNA(AGU) + 2 Thr-tRNA(ACG) => 1215 H+ + 1215 phosphate + 641 ADP + 574 GDP + 12 tRNA(AAA) + 11 tRNA(AAC) + 7 tRNA(AAG) + 6 tRNA(AAU) + 8 tRNA(ACA) + 3 tRNA(ACC) + 6 tRNA(ACU) + 12 tRNA(AGA) + tRNA(AGC) + 7 tRNA(AUA) + 3 tRNA(AUC) + 3 tRNA(AUG) + tRNA(AUG1) + 4 tRNA(AUU) + 7 tRNA(CAA) + 2 tRNA(CAC) + 2 tRNA(CAG) + 3 tRNA(CAU) + 9 tRNA(CCA) + 5 tRNA(CCC) + 3 tRNA(CCU) + 2 tRNA(CGU) + 4 tRNA(CUA) + tRNA(CUC) + 3 tRNA(CUG) + 6 tRNA(CUU) + 14 tRNA(GAA) + 5 tRNA(GAC) + 6 tRNA(GAG) + 6 tRNA(GAU) + 8 tRNA(GCA) + 7 tRNA(GCC) + 8 tRNA(GCU) + 3 tRNA(GGC) + 4 tRNA(GGG) + 7 tRNA(GGU) + 5 tRNA(GUA) + 4 tRNA(GUC) + 4 tRNA(GUG) + 9 tRNA(GUU) + 3 tRNA(UAC) + 5 tRNA(UAU) + 3 tRNA(UCA) + 6 tRNA(UCC) + 6 tRNA(UCU) + tRNA(UGG) + 7 tRNA(UUA) + 4 tRNA(UUC) + 9 tRNA(UUG) + 7 tRNA(UUU) + 2 tRNA(ACG) + 5 tRNA(AGG) + 3 tRNA(AGU) + tRNA(CCG) + 2 tRNA(CGC) + tRNA(GGA) + YML025C_peptide  (cytoplasm)
   Genes: Ribosome

14359. biosynthesis of YDR237W Peptide (YDR237W_translation)
   1383 H2O + 797 ATP + 586 GTP + 3 Ala-tRNA(GCA) + 5 Ala-tRNA(GCG) + 7 Ala-tRNA(GCU) + 11 Arg-tRNA(AGA) + 9 Asn-tRNA(AAC) + 6 Asn-tRNA(AAU) + 5 Asp-tRNA(GAC) + 9 Asp-tRNA(GAU) + 8 Gln-tRNA(CAA) + 7 Gln-tRNA(CAG) + 10 Glu-tRNA(GAA) + 2 Glu-tRNA(GAG) + Gly-tRNA(GGC) + 4 Gly-tRNA(GGG) + 7 Gly-tRNA(GGU) + 5 His-tRNA(CAC) + 7 His-tRNA(CAU) + 4 Ile-tRNA(AUA) + 6 Ile-tRNA(AUC) + 8 Ile-tRNA(AUU) + 7 Leu-tRNA(CUA) + Leu-tRNA(CUC) + 2 Leu-tRNA(CUG) + Leu-tRNA(CUU) + 7 Leu-tRNA(UUA) + 10 Leu-tRNA(UUG) + 21 Lys-tRNA(AAA) + 5 Lys-tRNA(AAG) + Met1-tRNA(AUG1) + 3 Met2-tRNA(AUG) + 8 Phe-tRNA(UUC) + 8 Phe-tRNA(UUU) + 9 Pro-tRNA(CCA) + Pro-tRNA(CCC) + 9 Pro-tRNA(CCU) + 2 Ser-tRNA(AGC) + 7 Ser-tRNA(UCA) + 3 Ser-tRNA(UCC) + 2 Ser-tRNA(UCG) + 6 Ser-tRNA(UCU) + Thr-tRNA(ACA) + 4 Thr-tRNA(ACC) + 6 Thr-tRNA(ACU) + 4 Trp-tRNA(UGG) + 3 Tyr-tRNA(UAC) + 3 Tyr-tRNA(UAU) + 2 Val-tRNA(GUA) + 4 Val-tRNA(GUC) + 3 Val-tRNA(GUG) + 4 Val-tRNA(GUU) + 3 Arg-tRNA(AGG) + Cys-tRNA(UGC) + 3 Cys-tRNA(UGU) + 5 Gly-tRNA(GGA) + Pro-tRNA(CCG) + 6 Ser-tRNA(AGU) + Thr-tRNA(ACG) + Arg-tRNA(CGA) => 1383 H+ + 1383 phosphate + 797 ADP + 586 GDP + 21 tRNA(AAA) + 9 tRNA(AAC) + 5 tRNA(AAG) + 6 tRNA(AAU) + tRNA(ACA) + 4 tRNA(ACC) + 6 tRNA(ACU) + 11 tRNA(AGA) + 2 tRNA(AGC) + 4 tRNA(AUA) + 6 tRNA(AUC) + 3 tRNA(AUG) + tRNA(AUG1) + 8 tRNA(AUU) + 8 tRNA(CAA) + 5 tRNA(CAC) + 7 tRNA(CAG) + 7 tRNA(CAU) + 9 tRNA(CCA) + tRNA(CCC) + 9 tRNA(CCU) + 7 tRNA(CUA) + tRNA(CUC) + 2 tRNA(CUG) + tRNA(CUU) + 10 tRNA(GAA) + 5 tRNA(GAC) + 2 tRNA(GAG) + 9 tRNA(GAU) + 3 tRNA(GCA) + 5 tRNA(GCG) + 7 tRNA(GCU) + tRNA(GGC) + 4 tRNA(GGG) + 7 tRNA(GGU) + 2 tRNA(GUA) + 4 tRNA(GUC) + 3 tRNA(GUG) + 4 tRNA(GUU) + 3 tRNA(UAC) + 3 tRNA(UAU) + 7 tRNA(UCA) + 3 tRNA(UCC) + 2 tRNA(UCG) + 6 tRNA(UCU) + 4 tRNA(UGG) + 7 tRNA(UUA) + 8 tRNA(UUC) + 10 tRNA(UUG) + 8 tRNA(UUU) + tRNA(ACG) + 3 tRNA(AGG) + 6 tRNA(AGU) + tRNA(CCG) + 5 tRNA(GGA) + tRNA(UGC) + 3 tRNA(UGU) + tRNA(CGA) + YDR237W_peptide  (cytoplasm)
   Genes: Ribosome

14360. biosynthesis of YHR147C Peptide (YHR147C_translation)
   903 H2O + 473 ATP + 430 GTP + 2 Ala-tRNA(GCA) + Ala-tRNA(GCC) + 4 Ala-tRNA(GCU) + 6 Arg-tRNA(AGA) + Arg-tRNA(CGU) + 2 Asn-tRNA(AAC) + 9 Asn-tRNA(AAU) + 3 Asp-tRNA(GAC) + 5 Asp-tRNA(GAU) + 5 Gln-tRNA(CAA) + 6 Gln-tRNA(CAG) + 8 Glu-tRNA(GAA) + 3 Glu-tRNA(GAG) + Gly-tRNA(GGC) + 4 Gly-tRNA(GGG) + 9 Gly-tRNA(GGU) + 3 His-tRNA(CAC) + 3 His-tRNA(CAU) + 8 Ile-tRNA(AUA) + 4 Ile-tRNA(AUC) + 6 Ile-tRNA(AUU) + Leu-tRNA(CUA) + 2 Leu-tRNA(CUG) + 7 Leu-tRNA(CUU) + 4 Leu-tRNA(UUA) + 6 Leu-tRNA(UUG) + 12 Lys-tRNA(AAA) + 9 Lys-tRNA(AAG) + Met1-tRNA(AUG1) + 3 Met2-tRNA(AUG) + Phe-tRNA(UUC) + 6 Phe-tRNA(UUU) + 3 Pro-tRNA(CCA) + 3 Pro-tRNA(CCC) + 4 Pro-tRNA(CCU) + 5 Ser-tRNA(UCA) + 3 Ser-tRNA(UCC) + 2 Ser-tRNA(UCG) + 5 Ser-tRNA(UCU) + 7 Thr-tRNA(ACA) + 2 Thr-tRNA(ACU) + Trp-tRNA(UGG) + Tyr-tRNA(UAC) + 3 Tyr-tRNA(UAU) + 3 Val-tRNA(GUA) + 5 Val-tRNA(GUC) + 3 Val-tRNA(GUG) + 9 Val-tRNA(GUU) + 3 Arg-tRNA(AGG) + Arg-tRNA(CGC) + Cys-tRNA(UGC) + 3 Gly-tRNA(GGA) + Pro-tRNA(CCG) + Thr-tRNA(ACG) => 903 H+ + 903 phosphate + 473 ADP + 430 GDP + 12 tRNA(AAA) + 2 tRNA(AAC) + 9 tRNA(AAG) + 9 tRNA(AAU) + 7 tRNA(ACA) + 2 tRNA(ACU) + 6 tRNA(AGA) + 8 tRNA(AUA) + 4 tRNA(AUC) + 3 tRNA(AUG) + tRNA(AUG1) + 6 tRNA(AUU) + 5 tRNA(CAA) + 3 tRNA(CAC) + 6 tRNA(CAG) + 3 tRNA(CAU) + 3 tRNA(CCA) + 3 tRNA(CCC) + 4 tRNA(CCU) + tRNA(CGU) + tRNA(CUA) + 2 tRNA(CUG) + 7 tRNA(CUU) + 8 tRNA(GAA) + 3 tRNA(GAC) + 3 tRNA(GAG) + 5 tRNA(GAU) + 2 tRNA(GCA) + tRNA(GCC) + 4 tRNA(GCU) + tRNA(GGC) + 4 tRNA(GGG) + 9 tRNA(GGU) + 3 tRNA(GUA) + 5 tRNA(GUC) + 3 tRNA(GUG) + 9 tRNA(GUU) + tRNA(UAC) + 3 tRNA(UAU) + 5 tRNA(UCA) + 3 tRNA(UCC) + 2 tRNA(UCG) + 5 tRNA(UCU) + tRNA(UGG) + 4 tRNA(UUA) + tRNA(UUC) + 6 tRNA(UUG) + 6 tRNA(UUU) + tRNA(ACG) + 3 tRNA(AGG) + tRNA(CCG) + tRNA(CGC) + 3 tRNA(GGA) + tRNA(UGC) + YHR147C_peptide  (cytoplasm)
   Genes: Ribosome

14361. biosynthesis of YGL068W Peptide (YGL068W_translation)
   840 H2O + 450 ATP + 390 GTP + 6 Ala-tRNA(GCA) + Ala-tRNA(GCC) + 2 Ala-tRNA(GCG) + 10 Ala-tRNA(GCU) + Arg-tRNA(AGA) + 2 Arg-tRNA(CGU) + 2 Asn-tRNA(AAC) + 3 Asn-tRNA(AAU) + 4 Asp-tRNA(GAC) + 5 Asp-tRNA(GAU) + Gln-tRNA(CAA) + Gln-tRNA(CAG) + 13 Glu-tRNA(GAA) + 2 Glu-tRNA(GAG) + 3 Gly-tRNA(GGC) + Gly-tRNA(GGG) + 5 Gly-tRNA(GGU) + His-tRNA(CAU) + Ile-tRNA(AUA) + 4 Ile-tRNA(AUC) + 8 Ile-tRNA(AUU) + 2 Leu-tRNA(CUA) + Leu-tRNA(CUG) + 2 Leu-tRNA(CUU) + 6 Leu-tRNA(UUA) + 7 Leu-tRNA(UUG) + 8 Lys-tRNA(AAA) + 15 Lys-tRNA(AAG) + Met1-tRNA(AUG1) + 4 Met2-tRNA(AUG) + 4 Phe-tRNA(UUC) + Phe-tRNA(UUU) + 5 Pro-tRNA(CCA) + 5 Pro-tRNA(CCU) + Ser-tRNA(AGC) + 3 Ser-tRNA(UCA) + 4 Ser-tRNA(UCC) + Ser-tRNA(UCG) + 6 Ser-tRNA(UCU) + 4 Thr-tRNA(ACA) + 4 Thr-tRNA(ACC) + 6 Thr-tRNA(ACU) + Trp-tRNA(UGG) + 4 Val-tRNA(GUA) + 5 Val-tRNA(GUC) + 2 Val-tRNA(GUG) + 4 Val-tRNA(GUU) + Arg-tRNA(AGG) + Arg-tRNA(CGC) + 3 Gly-tRNA(GGA) + 3 Ser-tRNA(AGU) + 4 Thr-tRNA(ACG) => 840 H+ + 840 phosphate + 450 ADP + 390 GDP + 8 tRNA(AAA) + 2 tRNA(AAC) + 15 tRNA(AAG) + 3 tRNA(AAU) + 4 tRNA(ACA) + 4 tRNA(ACC) + 6 tRNA(ACU) + tRNA(AGA) + tRNA(AGC) + tRNA(AUA) + 4 tRNA(AUC) + 4 tRNA(AUG) + tRNA(AUG1) + 8 tRNA(AUU) + tRNA(CAA) + tRNA(CAG) + tRNA(CAU) + 5 tRNA(CCA) + 5 tRNA(CCU) + 2 tRNA(CGU) + 2 tRNA(CUA) + tRNA(CUG) + 2 tRNA(CUU) + 13 tRNA(GAA) + 4 tRNA(GAC) + 2 tRNA(GAG) + 5 tRNA(GAU) + 6 tRNA(GCA) + tRNA(GCC) + 2 tRNA(GCG) + 10 tRNA(GCU) + 3 tRNA(GGC) + tRNA(GGG) + 5 tRNA(GGU) + 4 tRNA(GUA) + 5 tRNA(GUC) + 2 tRNA(GUG) + 4 tRNA(GUU) + 3 tRNA(UCA) + 4 tRNA(UCC) + tRNA(UCG) + 6 tRNA(UCU) + tRNA(UGG) + 6 tRNA(UUA) + 4 tRNA(UUC) + 7 tRNA(UUG) + tRNA(UUU) + 4 tRNA(ACG) + tRNA(AGG) + 3 tRNA(AGU) + tRNA(CGC) + 3 tRNA(GGA) + YGL068W_peptide  (cytoplasm)
   Genes: Ribosome

14362. biosynthesis of YNR022C Peptide (YNR022C_translation)
   590 H2O + 310 ATP + 280 GTP + 3 Ala-tRNA(GCA) + Ala-tRNA(GCU) + 2 Arg-tRNA(AGA) + Arg-tRNA(CGU) + 3 Asn-tRNA(AAC) + 3 Asn-tRNA(AAU) + 3 Asp-tRNA(GAC) + 2 Asp-tRNA(GAU) + 7 Gln-tRNA(CAA) + 2 Gln-tRNA(CAG) + 10 Glu-tRNA(GAA) + 6 Glu-tRNA(GAG) + Gly-tRNA(GGC) + Gly-tRNA(GGG) + 2 Gly-tRNA(GGU) + 3 His-tRNA(CAC) + 4 His-tRNA(CAU) + 2 Ile-tRNA(AUA) + 2 Ile-tRNA(AUC) + 2 Ile-tRNA(AUU) + 2 Leu-tRNA(CUA) + 2 Leu-tRNA(CUC) + 4 Leu-tRNA(CUG) + 2 Leu-tRNA(CUU) + 6 Leu-tRNA(UUA) + Leu-tRNA(UUG) + 8 Lys-tRNA(AAA) + 10 Lys-tRNA(AAG) + Met1-tRNA(AUG1) + 2 Met2-tRNA(AUG) + 2 Phe-tRNA(UUC) + 2 Phe-tRNA(UUU) + 2 Pro-tRNA(CCA) + Pro-tRNA(CCC) + 2 Ser-tRNA(AGC) + 4 Ser-tRNA(UCU) + 2 Thr-tRNA(ACA) + 2 Thr-tRNA(ACC) + Thr-tRNA(ACU) + 2 Tyr-tRNA(UAC) + 2 Tyr-tRNA(UAU) + 3 Val-tRNA(GUC) + Val-tRNA(GUG) + 5 Val-tRNA(GUU) + Arg-tRNA(AGG) + Arg-tRNA(CGC) + Cys-tRNA(UGC) + Cys-tRNA(UGU) + 2 Gly-tRNA(GGA) + Pro-tRNA(CCG) + 2 Thr-tRNA(ACG) + Arg-tRNA(CGA) => 590 H+ + 590 phosphate + 310 ADP + 280 GDP + 8 tRNA(AAA) + 3 tRNA(AAC) + 10 tRNA(AAG) + 3 tRNA(AAU) + 2 tRNA(ACA) + 2 tRNA(ACC) + tRNA(ACU) + 2 tRNA(AGA) + 2 tRNA(AGC) + 2 tRNA(AUA) + 2 tRNA(AUC) + 2 tRNA(AUG) + tRNA(AUG1) + 2 tRNA(AUU) + 7 tRNA(CAA) + 3 tRNA(CAC) + 2 tRNA(CAG) + 4 tRNA(CAU) + 2 tRNA(CCA) + tRNA(CCC) + tRNA(CGU) + 2 tRNA(CUA) + 2 tRNA(CUC) + 4 tRNA(CUG) + 2 tRNA(CUU) + 10 tRNA(GAA) + 3 tRNA(GAC) + 6 tRNA(GAG) + 2 tRNA(GAU) + 3 tRNA(GCA) + tRNA(GCU) + tRNA(GGC) + tRNA(GGG) + 2 tRNA(GGU) + 3 tRNA(GUC) + tRNA(GUG) + 5 tRNA(GUU) + 2 tRNA(UAC) + 2 tRNA(UAU) + 4 tRNA(UCU) + 6 tRNA(UUA) + 2 tRNA(UUC) + tRNA(UUG) + 2 tRNA(UUU) + 2 tRNA(ACG) + tRNA(AGG) + tRNA(CCG) + tRNA(CGC) + 2 tRNA(GGA) + tRNA(UGC) + tRNA(UGU) + tRNA(CGA) + YNR022C_peptide  (cytoplasm)
   Genes: Ribosome

14363. biosynthesis of YDL202W Peptide (YDL202W_translation)
   1070 H2O + 570 ATP + 500 GTP + 4 Ala-tRNA(GCA) + 2 Ala-tRNA(GCC) + 2 Ala-tRNA(GCU) + 6 Arg-tRNA(AGA) + 2 Arg-tRNA(CGU) + 9 Asn-tRNA(AAC) + 7 Asn-tRNA(AAU) + 5 Asp-tRNA(GAC) + 4 Asp-tRNA(GAU) + 7 Gln-tRNA(CAA) + 5 Gln-tRNA(CAG) + 10 Glu-tRNA(GAA) + 5 Glu-tRNA(GAG) + 2 Gly-tRNA(GGG) + 6 Gly-tRNA(GGU) + 2 His-tRNA(CAC) + 6 His-tRNA(CAU) + Ile-tRNA(AUA) + Ile-tRNA(AUC) + 5 Ile-tRNA(AUU) + 5 Leu-tRNA(CUA) + 4 Leu-tRNA(CUC) + 7 Leu-tRNA(CUG) + Leu-tRNA(CUU) + 3 Leu-tRNA(UUA) + 11 Leu-tRNA(UUG) + 11 Lys-tRNA(AAA) + 16 Lys-tRNA(AAG) + Met1-tRNA(AUG1) + 6 Met2-tRNA(AUG) + 4 Phe-tRNA(UUC) + 8 Phe-tRNA(UUU) + 3 Pro-tRNA(CCA) + 4 Pro-tRNA(CCC) + 4 Pro-tRNA(CCU) + Ser-tRNA(AGC) + 5 Ser-tRNA(UCA) + Ser-tRNA(UCC) + 4 Ser-tRNA(UCG) + 3 Ser-tRNA(UCU) + 12 Thr-tRNA(ACA) + Thr-tRNA(ACC) + 3 Thr-tRNA(ACU) + 2 Trp-tRNA(UGG) + 4 Tyr-tRNA(UAC) + 2 Tyr-tRNA(UAU) + 5 Val-tRNA(GUA) + 4 Val-tRNA(GUC) + 4 Val-tRNA(GUG) + 4 Val-tRNA(GUU) + 2 Arg-tRNA(AGG) + Cys-tRNA(UGU) + 4 Gly-tRNA(GGA) + 2 Pro-tRNA(CCG) + 3 Ser-tRNA(AGU) + 3 Thr-tRNA(ACG) => 1070 H+ + 1070 phosphate + 570 ADP + 500 GDP + 11 tRNA(AAA) + 9 tRNA(AAC) + 16 tRNA(AAG) + 7 tRNA(AAU) + 12 tRNA(ACA) + tRNA(ACC) + 3 tRNA(ACU) + 6 tRNA(AGA) + tRNA(AGC) + tRNA(AUA) + tRNA(AUC) + 6 tRNA(AUG) + tRNA(AUG1) + 5 tRNA(AUU) + 7 tRNA(CAA) + 2 tRNA(CAC) + 5 tRNA(CAG) + 6 tRNA(CAU) + 3 tRNA(CCA) + 4 tRNA(CCC) + 4 tRNA(CCU) + 2 tRNA(CGU) + 5 tRNA(CUA) + 4 tRNA(CUC) + 7 tRNA(CUG) + tRNA(CUU) + 10 tRNA(GAA) + 5 tRNA(GAC) + 5 tRNA(GAG) + 4 tRNA(GAU) + 4 tRNA(GCA) + 2 tRNA(GCC) + 2 tRNA(GCU) + 2 tRNA(GGG) + 6 tRNA(GGU) + 5 tRNA(GUA) + 4 tRNA(GUC) + 4 tRNA(GUG) + 4 tRNA(GUU) + 4 tRNA(UAC) + 2 tRNA(UAU) + 5 tRNA(UCA) + tRNA(UCC) + 4 tRNA(UCG) + 3 tRNA(UCU) + 2 tRNA(UGG) + 3 tRNA(UUA) + 4 tRNA(UUC) + 11 tRNA(UUG) + 8 tRNA(UUU) + 3 tRNA(ACG) + 2 tRNA(AGG) + 3 tRNA(AGU) + 2 tRNA(CCG) + 4 tRNA(GGA) + tRNA(UGU) + YDL202W_peptide  (cytoplasm)
   Genes: Ribosome

14364. biosynthesis of YNL185C Peptide (YNL185C_translation)
   771 H2O + 453 ATP + 318 GTP + 9 Ala-tRNA(GCA) + 3 Ala-tRNA(GCC) + Ala-tRNA(GCG) + 2 Ala-tRNA(GCU) + 2 Arg-tRNA(AGA) + Arg-tRNA(CGU) + 2 Asn-tRNA(AAC) + 2 Asn-tRNA(AAU) + 2 Asp-tRNA(GAC) + 2 Asp-tRNA(GAU) + 2 Gln-tRNA(CAA) + 2 Gln-tRNA(CAG) + 5 Glu-tRNA(GAA) + 2 Glu-tRNA(GAG) + 4 Gly-tRNA(GGC) + 2 Gly-tRNA(GGG) + 4 Gly-tRNA(GGU) + His-tRNA(CAC) + 2 His-tRNA(CAU) + 7 Ile-tRNA(AUA) + Ile-tRNA(AUC) + 3 Ile-tRNA(AUU) + 2 Leu-tRNA(CUA) + 2 Leu-tRNA(CUG) + Leu-tRNA(CUU) + 5 Leu-tRNA(UUA) + 3 Leu-tRNA(UUG) + 9 Lys-tRNA(AAA) + 9 Lys-tRNA(AAG) + Met1-tRNA(AUG1) + 5 Met2-tRNA(AUG) + 4 Phe-tRNA(UUU) + 6 Pro-tRNA(CCA) + 2 Pro-tRNA(CCC) + 4 Pro-tRNA(CCU) + 4 Ser-tRNA(UCA) + Ser-tRNA(UCC) + Ser-tRNA(UCG) + Ser-tRNA(UCU) + 3 Thr-tRNA(ACA) + 2 Thr-tRNA(ACC) + Tyr-tRNA(UAC) + 2 Tyr-tRNA(UAU) + 5 Val-tRNA(GUA) + 3 Val-tRNA(GUG) + 6 Val-tRNA(GUU) + Arg-tRNA(AGG) + Cys-tRNA(UGU) + 6 Gly-tRNA(GGA) + 2 Pro-tRNA(CCG) + 4 Ser-tRNA(AGU) + Thr-tRNA(ACG) => 771 H+ + 771 phosphate + 453 ADP + 318 GDP + 9 tRNA(AAA) + 2 tRNA(AAC) + 9 tRNA(AAG) + 2 tRNA(AAU) + 3 tRNA(ACA) + 2 tRNA(ACC) + 2 tRNA(AGA) + 7 tRNA(AUA) + tRNA(AUC) + 5 tRNA(AUG) + tRNA(AUG1) + 3 tRNA(AUU) + 2 tRNA(CAA) + tRNA(CAC) + 2 tRNA(CAG) + 2 tRNA(CAU) + 6 tRNA(CCA) + 2 tRNA(CCC) + 4 tRNA(CCU) + tRNA(CGU) + 2 tRNA(CUA) + 2 tRNA(CUG) + tRNA(CUU) + 5 tRNA(GAA) + 2 tRNA(GAC) + 2 tRNA(GAG) + 2 tRNA(GAU) + 9 tRNA(GCA) + 3 tRNA(GCC) + tRNA(GCG) + 2 tRNA(GCU) + 4 tRNA(GGC) + 2 tRNA(GGG) + 4 tRNA(GGU) + 5 tRNA(GUA) + 3 tRNA(GUG) + 6 tRNA(GUU) + tRNA(UAC) + 2 tRNA(UAU) + 4 tRNA(UCA) + tRNA(UCC) + tRNA(UCG) + tRNA(UCU) + 5 tRNA(UUA) + 3 tRNA(UUG) + 4 tRNA(UUU) + tRNA(ACG) + tRNA(AGG) + 4 tRNA(AGU) + 2 tRNA(CCG) + 6 tRNA(GGA) + tRNA(UGU) + YNL185C_peptide  (cytoplasm)
   Genes: Ribosome

14365. biosynthesis of YOR150W Peptide (YOR150W_translation)
   688 H2O + 360 ATP + 328 GTP + 3 Ala-tRNA(GCA) + 4 Ala-tRNA(GCC) + Ala-tRNA(GCG) + 2 Ala-tRNA(GCU) + 4 Arg-tRNA(AGA) + 2 Arg-tRNA(CGU) + 3 Asn-tRNA(AAC) + 3 Asn-tRNA(AAU) + 4 Asp-tRNA(GAC) + 3 Asp-tRNA(GAU) + 6 Gln-tRNA(CAA) + 4 Gln-tRNA(CAG) + 3 Glu-tRNA(GAA) + 3 Glu-tRNA(GAG) + Gly-tRNA(GGC) + 6 Gly-tRNA(GGU) + 2 His-tRNA(CAC) + 5 His-tRNA(CAU) + Ile-tRNA(AUA) + Ile-tRNA(AUC) + 7 Ile-tRNA(AUU) + Leu-tRNA(CUA) + 2 Leu-tRNA(CUU) + 4 Leu-tRNA(UUA) + 7 Leu-tRNA(UUG) + 11 Lys-tRNA(AAA) + 8 Lys-tRNA(AAG) + Met1-tRNA(AUG1) + 2 Met2-tRNA(AUG) + Phe-tRNA(UUC) + 5 Phe-tRNA(UUU) + Pro-tRNA(CCA) + 4 Pro-tRNA(CCU) + Ser-tRNA(AGC) + 6 Ser-tRNA(UCA) + Ser-tRNA(UCG) + Ser-tRNA(UCU) + 3 Thr-tRNA(ACA) + Thr-tRNA(ACC) + 3 Thr-tRNA(ACU) + 2 Trp-tRNA(UGG) + 2 Tyr-tRNA(UAC) + 2 Tyr-tRNA(UAU) + 3 Val-tRNA(GUA) + 2 Val-tRNA(GUC) + Val-tRNA(GUG) + 5 Val-tRNA(GUU) + Arg-tRNA(AGG) + 2 Arg-tRNA(CGC) + Arg-tRNA(CGG) + Cys-tRNA(UGC) + Cys-tRNA(UGU) + 5 Gly-tRNA(GGA) + 2 Pro-tRNA(CCG) + 2 Ser-tRNA(AGU) => 688 H+ + 688 phosphate + 360 ADP + 328 GDP + 11 tRNA(AAA) + 3 tRNA(AAC) + 8 tRNA(AAG) + 3 tRNA(AAU) + 3 tRNA(ACA) + tRNA(ACC) + 3 tRNA(ACU) + 4 tRNA(AGA) + tRNA(AGC) + tRNA(AUA) + tRNA(AUC) + 2 tRNA(AUG) + tRNA(AUG1) + 7 tRNA(AUU) + 6 tRNA(CAA) + 2 tRNA(CAC) + 4 tRNA(CAG) + 5 tRNA(CAU) + tRNA(CCA) + 4 tRNA(CCU) + 2 tRNA(CGU) + tRNA(CUA) + 2 tRNA(CUU) + 3 tRNA(GAA) + 4 tRNA(GAC) + 3 tRNA(GAG) + 3 tRNA(GAU) + 3 tRNA(GCA) + 4 tRNA(GCC) + tRNA(GCG) + 2 tRNA(GCU) + tRNA(GGC) + 6 tRNA(GGU) + 3 tRNA(GUA) + 2 tRNA(GUC) + tRNA(GUG) + 5 tRNA(GUU) + 2 tRNA(UAC) + 2 tRNA(UAU) + 6 tRNA(UCA) + tRNA(UCG) + tRNA(UCU) + 2 tRNA(UGG) + 4 tRNA(UUA) + tRNA(UUC) + 7 tRNA(UUG) + 5 tRNA(UUU) + tRNA(AGG) + 2 tRNA(AGU) + 2 tRNA(CCG) + 2 tRNA(CGC) + tRNA(CGG) + 5 tRNA(GGA) + tRNA(UGC) + tRNA(UGU) + YOR150W_peptide  (cytoplasm)
   Genes: Ribosome

14366. biosynthesis of YKL170W Peptide (YKL170W_translation)
   653 H2O + 375 ATP + 278 GTP + 7 Ala-tRNA(GCA) + Ala-tRNA(GCC) + 2 Ala-tRNA(GCU) + 4 Arg-tRNA(AGA) + 2 Arg-tRNA(CGU) + 4 Asn-tRNA(AAC) + 5 Asn-tRNA(AAU) + 3 Asp-tRNA(GAC) + 5 Asp-tRNA(GAU) + 2 Gln-tRNA(CAA) + 2 Gln-tRNA(CAG) + 2 Glu-tRNA(GAA) + Gly-tRNA(GGC) + 3 Gly-tRNA(GGG) + 4 Gly-tRNA(GGU) + His-tRNA(CAC) + 6 Ile-tRNA(AUA) + 2 Ile-tRNA(AUC) + 6 Ile-tRNA(AUU) + Leu-tRNA(CUA) + 2 Leu-tRNA(CUG) + Leu-tRNA(UUA) + 3 Leu-tRNA(UUG) + 9 Lys-tRNA(AAA) + 6 Lys-tRNA(AAG) + Met1-tRNA(AUG1) + 3 Met2-tRNA(AUG) + Phe-tRNA(UUC) + Phe-tRNA(UUU) + 2 Pro-tRNA(CCC) + 2 Pro-tRNA(CCU) + Ser-tRNA(UCA) + 2 Ser-tRNA(UCC) + 3 Ser-tRNA(UCU) + 3 Thr-tRNA(ACA) + 3 Thr-tRNA(ACC) + 2 Thr-tRNA(ACU) + Tyr-tRNA(UAC) + 4 Val-tRNA(GUA) + 5 Val-tRNA(GUC) + 4 Val-tRNA(GUU) + 3 Arg-tRNA(AGG) + 3 Cys-tRNA(UGC) + 4 Cys-tRNA(UGU) + 3 Gly-tRNA(GGA) + 2 Ser-tRNA(AGU) + Thr-tRNA(ACG) => 653 H+ + 653 phosphate + 375 ADP + 278 GDP + 9 tRNA(AAA) + 4 tRNA(AAC) + 6 tRNA(AAG) + 5 tRNA(AAU) + 3 tRNA(ACA) + 3 tRNA(ACC) + 2 tRNA(ACU) + 4 tRNA(AGA) + 6 tRNA(AUA) + 2 tRNA(AUC) + 3 tRNA(AUG) + tRNA(AUG1) + 6 tRNA(AUU) + 2 tRNA(CAA) + tRNA(CAC) + 2 tRNA(CAG) + 2 tRNA(CCC) + 2 tRNA(CCU) + 2 tRNA(CGU) + tRNA(CUA) + 2 tRNA(CUG) + 2 tRNA(GAA) + 3 tRNA(GAC) + 5 tRNA(GAU) + 7 tRNA(GCA) + tRNA(GCC) + 2 tRNA(GCU) + tRNA(GGC) + 3 tRNA(GGG) + 4 tRNA(GGU) + 4 tRNA(GUA) + 5 tRNA(GUC) + 4 tRNA(GUU) + tRNA(UAC) + tRNA(UCA) + 2 tRNA(UCC) + 3 tRNA(UCU) + tRNA(UUA) + tRNA(UUC) + 3 tRNA(UUG) + tRNA(UUU) + tRNA(ACG) + 3 tRNA(AGG) + 2 tRNA(AGU) + 3 tRNA(GGA) + 3 tRNA(UGC) + 4 tRNA(UGU) + YKL170W_peptide  (cytoplasm)
   Genes: Ribosome